L-glutamine biosynthesis I in Streptococcus danieliae
Subsystem of Streptococcus_danieliae_DSM22233.comb (thh32/MiMiC2), a genome-scale metabolic model of Streptococcus danieliae. It holds 3 reactions and 1 gene.
The model file names no subsystems; reactions are grouped by the subsystem or pathway that their identifiers have in BiGG, VMH, KEGG or MetaCyc, so a group may be only a fragment of its pathway.

1. L-Glutamate:ammonia ligase (ADP-forming), EC 6.3.1.2
   ATP + L-Glutamate + NH3 → H+ + ADP + Phosphate + L-Glutamine  (cytosol)
   Genes: NODE_448_length_1062_cov_1.523858_73_1062
   KEGG R00253; MetaNetX MNXR100024

2. glutamine synthetase, putative, EC 6.3.1.2
   ATP + NH3 + Undecaprenyl-diphospho-N-acetylmuramoyl-(N-acetylglucosamine)-L-alanyl-D-glutamyl-L-lysyl-D-alanyl-D-alanine → H+ + ADP + Phosphate + Undecaprenyl-diphospho-N-acetylmuramoyl-(N-acetylglucosamine)-L-alanyl-D-glutaminyl-L-lysyl-D-alanyl-D-alanine  (cytosol)
   Genes: NODE_448_length_1062_cov_1.523858_73_1062

3. glutamine synthetase, putative, EC 6.3.1.2
   ATP + NH3 + Undecaprenyl-diphospho-N-acetylmuramoyl--N-acetylglucosamine-L-ala-D-glu-meso-2-6-diaminopimeloyl-D-ala-D-ala → H+ + ADP + Phosphate + Undecaprenyl-diphospho-N-acetylmuramoyl-(N-acetylglucosamine)-L-alanyl-D-glutaminyl-meso-2,6-diaminopimeloyl-D-alanyl-D-alanine  (cytosol)
   Genes: NODE_448_length_1062_cov_1.523858_73_1062